Reactions with no subsystem in Bacillus anthracis str. 'Ames Ancestor' (part 8 of 24)
Subsystem of Bacillus anthracis str. 'Ames Ancestor' SEED model (ModelSEED/ProjectNotebooks), a genome-scale metabolic model of Bacillus anthracis str. 'Ames Ancestor'. It holds 701 reactions and 564 genes.

reaction | equation | compartment | EC | gene rule | PMID
(continued) peg.403 and peg.4036 and peg.404 and peg.409 and peg.410 and peg.413 and peg.414 and peg.415 and peg.416 and peg.417 and peg.418 and peg.419 and peg.420 and peg.421 and peg.422 and peg.423 and peg.424 and peg.425 and peg.426 and peg.427 and peg.428 and peg.429 and peg.430 and peg.431 and peg.432 and peg.433 and peg.438 and peg.439 and peg.440 and peg.442 and peg.446 and peg.447 and peg.4491 and peg.4504 and peg.4526 and peg.4569 and peg.4622 and peg.4624 and peg.4637 and peg.4739 and peg.4740 and peg.4741 and peg.4754 and peg.4755 and peg.4757 and peg.4840 and peg.4919 and peg.5224 and peg.5465 and peg.5598 and peg.5601 and peg.5603 and peg.5617 and peg.603 and peg.604 and peg.605 and peg.676) or (peg.1401 and peg.2303 and peg.319 and peg.341 and peg.367 and peg.381 and peg.391 and peg.3923 and peg.393 and peg.3934 and peg.3942 and peg.3954 and peg.3958 and peg.3972 and peg.398 and peg.3980 and peg.4008 and peg.402 and peg.403 and peg.4036 and peg.404 and peg.409 and peg.410 and peg.413 and peg.414 and peg.415 and peg.416 and peg.417 and peg.418 and peg.419 and peg.420 and peg.421 and peg.422 and peg.423 and peg.424 and peg.425 and peg.426 and peg.427 and peg.428 and peg.429 and peg.430 and peg.431 and peg.432 and peg.433 and peg.438 and peg.439 and peg.440 and peg.442 and peg.446 and peg.447 and peg.4491 and peg.4504 and peg.4569 and peg.4583 and peg.4584 and peg.4622 and peg.4624 and peg.4637 and peg.4739 and peg.4740 and peg.4741 and peg.4754 and peg.4755 and peg.4757 and peg.4840 and peg.4843 and peg.4919 and peg.5465 and peg.5598 and peg.5601 and peg.5603 and peg.5617 and peg.603 and peg.604 and peg.605) or (peg.1401 and peg.2303 and peg.319 and peg.341 and peg.367 and peg.381 and peg.391 and peg.3923 and peg.393 and peg.3934 and peg.3942 and peg.3954 and peg.3958 and peg.3972 and peg.398 and peg.3980 and peg.4008 and peg.402 and peg.403 and peg.4036 and peg.404 and peg.409 and peg.410 and peg.413 and peg.414 and peg.415 and peg.416 and peg.417 and peg.418 and peg.419 and peg.420 and peg.421 and peg.422 and peg.423 and peg.424 and peg.425 and peg.426 and peg.427 and peg.428 and peg.429 and peg.430 and peg.431 and peg.432 and peg.433 and peg.438 and peg.439 and peg.440 and peg.442 and peg.446 and peg.447 and peg.4491 and peg.4504 and peg.4569 and peg.4583 and peg.4584 and peg.4622 and peg.4624 and peg.4637 and peg.4739 and peg.4740 and peg.4741 and peg.4754 and peg.4755 and peg.4757 and peg.4840 and peg.4919 and peg.5224 and peg.5465 and peg.5598 and peg.5601 and peg.5603 and peg.5617 and peg.603 and peg.604 and peg.605) or (peg.1401 and peg.2303 and peg.319 and peg.341 and peg.367 and peg.381 and peg.391 and peg.3923 and peg.393 and peg.3934 and peg.3942 and peg.3954 and peg.3958 and peg.3972 and peg.3980 and peg.4008 and peg.402 and peg.403 and peg.4036 and peg.404 and peg.409 and peg.410 and peg.413 and peg.414 and peg.415 and peg.416 and peg.417 and peg.418 and peg.419 and peg.420 and peg.421 and peg.422 and peg.423 and peg.424 and peg.425 and peg.426 and peg.427 and peg.428 and peg.429 and peg.430 and peg.431 and peg.432 and peg.433 and peg.438 and peg.439 and peg.440 and peg.442 and peg.4449 and peg.446 and peg.447 and peg.4491 and peg.4504 and peg.4569 and peg.4583 and peg.4584 and peg.4622 and peg.4624 and peg.4637 and peg.4739 and peg.4740 and peg.4741 and peg.4754 and peg.4755 and peg.4757 and peg.4840 and peg.4843 and peg.4919 and peg.5465 and peg.5598 and peg.5601 and peg.5603 and peg.5617 and peg.603 and peg.604 and peg.605) or (peg.1401 and peg.2303 and peg.319 and peg.341 and peg.367 and peg.381 and peg.391 and peg.3923 and peg.393 and peg.3934 and peg.3942 and peg.3954 and peg.3958 and peg.3972 and peg.3980 and peg.4008 and peg.402 and peg.403 and peg.4036 and peg.404 and peg.409 and peg.410 and peg.413 and peg.414 and peg.415 and peg.416 and peg.417 and peg.418 and peg.419 and peg.420 and peg.421 and peg.422 and peg.423 and peg.424 and peg.425 and peg.426 and peg.427 and peg.428 and peg.429 and peg.430 and peg.431 and peg.432 and peg.433 and peg.438 and peg.439 and peg.440 and peg.442 and peg.4449 and peg.446 and peg.447 and peg.4491 and peg.4504 and peg.4569 and peg.4583 and peg.4584 and peg.4622 and peg.4624 and peg.4637 and peg.4739 and peg.4740 and peg.4741 and peg.4754 and peg.4755 and peg.4757 and peg.4840 and peg.4919 and peg.5224 and peg.5465 and peg.5598 and peg.5601 and peg.5603 and peg.5617 and peg.603 and peg.604 and peg.605) or (peg.1401 and peg.2303 and peg.319 and peg.341 and peg.367 and peg.381 and peg.391 and peg.3923 and peg.393 and peg.3934 and peg.3942 and peg.3954 and peg.3958 and peg.3972 and peg.3980 and peg.4008 and peg.402 and peg.403 and peg.4036 and peg.404 and peg.409 and peg.410 and peg.413 and peg.414 and peg.415 and peg.416 and peg.417 and peg.418 and peg.419 and peg.420 and peg.421 and peg.422 and peg.423 and peg.424 and peg.425 and peg.426 and peg.427 and peg.428 and peg.429 and peg.430 and peg.431 and peg.432 and peg.433 and peg.438 and peg.439 and peg.440 and peg.442 and peg.446 and peg.447 and peg.4491 and peg.4504 and peg.4526 and peg.4569 and peg.4583 and peg.4584 and peg.4622 and peg.4624 and peg.4637 and peg.4739 and peg.4740 and peg.4741 and peg.4754 and peg.4755 and peg.4757 and peg.4840 and peg.4843 and peg.4919 and peg.5465 and peg.5598 and peg.5601 and peg.5603 and peg.5617 and peg.603 and peg.604 and peg.605) or (peg.1401 and peg.2303 and peg.319 and peg.341 and peg.367 and peg.381 and peg.391 and peg.3923 and peg.393 and peg.3934 and peg.3942 and peg.3954 and peg.3958 and peg.3972 and peg.3980 and peg.4008 and peg.402 and peg.403 and peg.4036 and peg.404 and peg.409 and peg.410 and peg.413 and peg.414 and peg.415 and peg.416 and peg.417 and peg.418 and peg.419 and peg.420 and peg.421 and peg.422 and peg.423 and peg.424 and peg.425 and peg.426 and peg.427 and peg.428 and peg.429 and peg.430 and peg.431 and peg.432 and peg.433 and peg.438 and peg.439 and peg.440 and peg.442 and peg.446 and peg.447 and peg.4491 and peg.4504 and peg.4526 and peg.4569 and peg.4583 and peg.4584 and peg.4622 and peg.4624 and peg.4637 and peg.4739 and peg.4740 and peg.4741 and peg.4754 and peg.4755 and peg.4757 and peg.4840 and peg.4919 and peg.5224 and peg.5465 and peg.5598 and peg.5601 and peg.5603 and peg.5617 and peg.603 and peg.604 and peg.605) or (peg.1401 and peg.2303 and peg.319 and peg.341 and peg.367 and peg.381 and peg.391 and peg.3923 and peg.393 and peg.3942 and peg.3954 and peg.3958 and peg.3972 and peg.398 and peg.3980 and peg.4008 and peg.402 and peg.403 and peg.4036 and peg.404 and peg.409 and peg.410 and peg.413 and peg.414 and peg.415 and peg.416 and peg.417 and peg.418 and peg.419 and peg.420 and peg.421 and peg.422 and peg.423 and peg.424 and peg.425 and peg.426 and peg.427 and peg.428 and peg.429 and peg.430 and peg.431 and peg.432 and peg.433 and peg.438 and peg.439 and peg.440 and peg.442 and peg.446 and peg.447 and peg.4491 and peg.4504 and peg.4569 and peg.4583 and peg.4584 and peg.4622 and peg.4624 and peg.4637 and peg.4739 and peg.4740 and peg.4741 and peg.4754 and peg.4755 and peg.4757 and peg.4840 and peg.4843 and peg.4919 and peg.5465 and peg.5598 and peg.5601 and peg.5603 and peg.5617 and peg.603 and peg.604 and peg.605 and peg.676) or (peg.1401 and peg.2303 and peg.319 and peg.341 and peg.367 and peg.381 and peg.391 and peg.3923 and peg.393 and peg.3942 and peg.3954 and peg.3958 and peg.3972 and peg.398 and peg.3980 and peg.4008 and peg.402 and peg.403 and peg.4036 and peg.404 and peg.409 and peg.410 and peg.413 and peg.414 and peg.415 and peg.416 and peg.417 and peg.418 and peg.419 and peg.420 and peg.421 and peg.422 and peg.423 and peg.424 and peg.425 and peg.426 and peg.427 and peg.428 and peg.429 and peg.430 and peg.431 and peg.432 and peg.433 and peg.438 and peg.439 and peg.440 and peg.442 and peg.446 and peg.447 and peg.4491 and peg.4504 and peg.4569 and peg.4583 and peg.4584 and peg.4622 and peg.4624 and peg.4637 and peg.4739 and peg.4740 and peg.4741 and peg.4754 and peg.4755 and peg.4757 and peg.4840 and peg.4919 and peg.5224 and peg.5465 and peg.5598 and peg.5601 and peg.5603 and peg.5617 and peg.603 and peg.604 and peg.605 and peg.676) or (peg.1401 and peg.2303 and peg.319 and peg.341 and peg.367 and peg.381 and peg.391 and peg.3923 and peg.393 and peg.3942 and peg.3954 and peg.3958 and peg.3972 and peg.3980 and peg.4008 and peg.402 and peg.403 and peg.4036 and peg.404 and peg.409 and peg.410 and peg.413 and peg.414 and peg.415 and peg.416 and peg.417 and peg.418 and peg.419 and peg.420 and peg.421 and peg.422 and peg.423 and peg.424 and peg.425 and peg.426 and peg.427 and peg.428 and peg.429 and peg.430 and peg.431 and peg.432 and peg.433 and peg.438 and peg.439 and peg.440 and peg.442 and peg.4449 and peg.446 and peg.447 and peg.4491 and peg.4504 and peg.4569 and peg.4583 and peg.4584 and peg.4622 and peg.4624 and peg.4637 and peg.4739 and peg.4740 and peg.4741 and peg.4754 and peg.4755 and peg.4757 and peg.4840 and peg.4843 and peg.4919 and peg.5465 and peg.5598 and peg.5601 and peg.5603 and peg.5617 and peg.603 and peg.604 and peg.605 and peg.676) or (peg.1401 and peg.2303 and peg.319 and peg.341 and peg.367 and peg.381 and peg.391 and peg.3923 and peg.393 and peg.3942 and peg.3954 and peg.3958 and peg.3972 and peg.3980 and peg.4008 and peg.402 and peg.403 and peg.4036 and peg.404 and peg.409 and peg.410 and peg.413 and peg.414 and peg.415 and peg.416 and peg.417 and peg.418 and peg.419 and peg.420 and peg.421 and peg.422 and peg.423 and peg.424 and peg.425 and peg.426 and peg.427 and peg.428 and peg.429 and peg.430 and peg.431 and peg.432 and peg.433 and peg.438 and peg.439 and peg.440 and peg.442 and peg.4449 and peg.446 and peg.447 and peg.4491 and peg.4504 and peg.4569 and peg.4583 and peg.4584 and peg.4622 and peg.4624 and peg.4637 and peg.4739 and peg.4740 and peg.4741 and peg.4754 and peg.4755 and peg.4757 and peg.4840 and peg.4919 and peg.5224 and peg.5465 and peg.5598 and peg.5601 and peg.5603 and peg.5617 and peg.603 and peg.604 and peg.605 and peg.676) or (peg.1401 and peg.2303 and peg.319 and peg.341 and peg.367 and peg.381 and peg.391 and peg.3923 and peg.393 and peg.3942 and peg.3954 and peg.3958 and peg.3972 and peg.3980 and peg.4008 and peg.402 and peg.403 and peg.4036 and peg.404 and peg.409 and peg.410 and peg.413 and peg.414 and peg.415 and peg.416 and peg.417 and peg.418 and peg.419 and peg.420 and peg.421 and peg.422 and peg.423 and peg.424 and peg.425 and peg.426 and peg.427 and peg.428 and peg.429 and peg.430 and peg.431 and peg.432 and peg.433 and peg.438 and peg.439 and peg.440 and peg.442 and peg.446 and peg.447 and peg.4491 and peg.4504 and peg.4526 and peg.4569 and peg.4583 and peg.4584 and peg.4622 and peg.4624 and peg.4637 and peg.4739 and peg.4740 and peg.4741 and peg.4754 and peg.4755 and peg.4757 and peg.4840 and peg.4843 and peg.4919 and peg.5465 and peg.5598 and peg.5601 and peg.5603 and peg.5617 and peg.603 and peg.604 and peg.605 and peg.676) or (peg.1401 and peg.2303 and peg.319 and peg.341 and peg.367 and peg.381 and peg.391 and peg.3923 and peg.393 and peg.3942 and peg.3954 and peg.3958 and peg.3972 and peg.3980 and peg.4008 and peg.402 and peg.403 and peg.4036 and peg.404 and peg.409 and peg.410 and peg.413 and peg.414 and peg.415 and peg.416 and peg.417 and peg.418 and peg.419 and peg.420 and peg.421 and peg.422 and peg.423 and peg.424 and peg.425 and peg.426 and peg.427 and peg.428 and peg.429 and peg.430 and peg.431 and peg.432 and peg.433 and peg.438 and peg.439 and peg.440 and peg.442 and peg.446 and peg.447 and peg.4491 and peg.4504 and peg.4526 and peg.4569 and peg.4583 and peg.4584 and peg.4622 and peg.4624 and peg.4637 and peg.4739 and peg.4740 and peg.4741 and peg.4754 and peg.4755 and peg.4757 and peg.4840 and peg.4919 and peg.5224 and peg.5465 and peg.5598 and peg.5601 and peg.5603 and peg.5617 and peg.603 and peg.604 and peg.605 and peg.676) or (peg.1401 and peg.2309 and peg.2313 and peg.2502 and peg.319 and peg.341 and peg.367 and peg.381 and peg.391 and peg.3923 and peg.393 and peg.3934 and peg.3942 and peg.3954 and peg.3958 and peg.3972 and peg.398 and peg.3980 and peg.402 and peg.403 and peg.4036 and peg.404 and peg.409 and peg.410 and peg.413 and peg.414 and peg.415 and peg.416 and peg.417 and peg.418 and peg.419 and peg.420 and peg.421 and peg.422 and peg.423 and peg.424 and peg.425 and peg.426 and peg.427 and peg.428 and peg.429 and peg.430 and peg.431 and peg.432 and peg.433 and peg.438 and peg.439 and peg.440 and peg.442 and peg.446 and peg.447 and peg.4491 and peg.4504 and peg.4569 and peg.4622 and peg.4624 and peg.4637 and peg.4739 and peg.4740 and peg.4741 and peg.4840 and peg.4843 and peg.4919 and peg.5465 and peg.5497 and peg.5598 and peg.5601 and peg.5603 and peg.5617 and peg.603 and peg.604 and peg.605) or (peg.1401 and peg.2309 and peg.2313 and peg.2502 and peg.319 and peg.341 and peg.367 and peg.381 and peg.391 and peg.3923 and peg.393 and peg.3934 and peg.3942 and peg.3954 and peg.3958 and peg.3972 and peg.398 and peg.3980 and peg.402 and peg.403 and peg.4036 and peg.404 and peg.409 and peg.410 and peg.413 and peg.414 and peg.415 and peg.416 and peg.417 and peg.418 and peg.419 and peg.420 and peg.421 and peg.422 and peg.423 and peg.424 and peg.425 and peg.426 and peg.427 and peg.428 and peg.429 and peg.430 and peg.431 and peg.432 and peg.433 and peg.438 and peg.439 and peg.440 and peg.442 and peg.446 and peg.447 and peg.4491 and peg.4504 and peg.4569 and peg.4622 and peg.4624 and peg.4637 and peg.4739 and peg.4740 and peg.4741 and peg.4840 and peg.4919 and peg.5224 and peg.5465 and peg.5497 and peg.5598 and peg.5601 and peg.5603 and peg.5617 and peg.603 and peg.604 and peg.605) or (peg.1401 and peg.2309 and peg.2313 and peg.2502 and peg.319 and peg.341 and peg.367 and peg.381 and peg.391 and peg.3923 and peg.393 and peg.3934 and peg.3942 and peg.3954 and peg.3958 and peg.3972 and peg.3980 and peg.402 and peg.403 and peg.4036 and peg.404 and peg.409 and peg.410 and peg.413 and peg.414 and peg.415 and peg.416 and peg.417 and peg.418 and peg.419 and peg.420 and peg.421 and peg.422 and peg.423 and peg.424 and peg.425 and peg.426 and peg.427 and peg.428 and peg.429 and peg.430 and peg.431 and peg.432 and peg.433 and peg.438 and peg.439 and peg.440 and peg.442 and peg.4449 and peg.446 and peg.447 and peg.4491 and peg.4504 and peg.4569 and peg.4622 and peg.4624 and peg.4637 and peg.4739 and peg.4740 and peg.4741 and peg.4840 and peg.4843 and peg.4919 and peg.5465 and peg.5497 and peg.5598 and peg.5601 and peg.5603 and peg.5617 and peg.603 and peg.604 and peg.605) or (peg.1401 and peg.2309 and peg.2313 and peg.2502 and peg.319 and peg.341 and peg.367 and peg.381 and peg.391 and peg.3923 and peg.393 and peg.3934 and peg.3942 and peg.3954 and peg.3958 and peg.3972 and peg.3980 and peg.402 and peg.403 and peg.4036 and peg.404 and peg.409 and peg.410 and peg.413 and peg.414 and peg.415 and peg.416 and peg.417 and peg.418 and peg.419 and peg.420 and peg.421 and peg.422 and peg.423 and peg.424 and peg.425 and peg.426 and peg.427 and peg.428 and peg.429 and peg.430 and peg.431 and peg.432 and peg.433 and peg.438 and peg.439 and peg.440 and peg.442 and peg.4449 and peg.446 and peg.447 and peg.4491 and peg.4504 and peg.4569 and peg.4622 and peg.4624 and peg.4637 and peg.4739 and peg.4740 and peg.4741 and peg.4840 and peg.4919 and peg.5224 and peg.5465 and peg.5497 and peg.5598 and peg.5601 and peg.5603 and peg.5617 and peg.603 and peg.604 and peg.605) or (peg.1401 and peg.2309 and peg.2313 and peg.2502 and peg.319 and peg.341 and peg.367 and peg.381 and peg.391 and peg.3923 and peg.393 and peg.3934 and peg.3942 and peg.3954 and peg.3958 and peg.3972 and peg.3980 and peg.402 and peg.403 and peg.4036 and peg.404 and peg.409 and peg.410 and peg.413 and peg.414 and peg.415 and peg.416 and peg.417 and peg.418 and peg.419 and peg.420 and peg.421 and peg.422 and peg.423 and peg.424 and peg.425 and peg.426 and peg.427 and peg.428 and peg.429 and peg.430 and peg.431 and peg.432 and peg.433 and peg.438 and peg.439 and peg.440 and peg.442 and peg.446 and peg.447 and peg.4491 and peg.4504 and peg.4526 and peg.4569 and peg.4622 and peg.4624 and peg.4637 and peg.4739 and peg.4740 and peg.4741 and peg.4840 and peg.4843 and peg.4919 and peg.5465 and peg.5497 and peg.5598 and peg.5601 and peg.5603 and peg.5617 and peg.603 and peg.604 and peg.605) or (peg.1401 and peg.2309 and peg.2313 and peg.2502 and peg.319 and peg.341 and peg.367 and peg.381 and peg.391 and peg.3923 and peg.393 and peg.3934 and peg.3942 and peg.3954 and peg.3958 and peg.3972 and peg.3980 and peg.402 and peg.403 and peg.4036 and peg.404 and peg.409 and peg.410 and peg.413 and peg.414 and peg.415 and peg.416 and peg.417 and peg.418 and peg.419 and peg.420 and peg.421 and peg.422 and peg.423 and peg.424 and peg.425 and peg.426 and peg.427 and peg.428 and peg.429 and peg.430 and peg.431 and peg.432 and peg.433 and peg.438 and peg.439 and peg.440 and peg.442 and peg.446 and peg.447 and peg.4491 and peg.4504 and peg.4526 and peg.4569 and peg.4622 and peg.4624 and peg.4637 and peg.4739 and peg.4740 and peg.4741 and peg.4840 and peg.4919 and peg.5224 and peg.5465 and peg.5497 and peg.5598 and peg.5601 and peg.5603 and peg.5617 and peg.603 and peg.604 and peg.605) or (peg.1401 and peg.2309 and peg.2313 and peg.2502 and peg.319 and peg.341 and peg.367 and peg.381 and peg.391 and peg.3923 and peg.393 and peg.3942 and peg.3954 and peg.3958 and peg.3972 and peg.398 and peg.3980 and peg.402 and peg.403 and peg.4036 and peg.404 and peg.409 and peg.410 and peg.413 and peg.414 and peg.415 and peg.416 and peg.417 and peg.418 and peg.419 and peg.420 and peg.421 and peg.422 and peg.423 and peg.424 and peg.425 and peg.426 and peg.427 and peg.428 and peg.429 and peg.430 and peg.431 and peg.432 and peg.433 and peg.438 and peg.439 and peg.440 and peg.442 and peg.446 and peg.447 and peg.4491 and peg.4504 and peg.4569 and peg.4622 and peg.4624 and peg.4637 and peg.4739 and peg.4740 and peg.4741 and peg.4840 and peg.4843 and peg.4919 and peg.5465 and peg.5497 and peg.5598 and peg.5601 and peg.5603 and peg.5617 and peg.603 and peg.604 and peg.605 and peg.676) or (peg.1401 and peg.2309 and peg.2313 and peg.2502 and peg.319 and peg.341 and peg.367 and peg.381 and peg.391 and peg.3923 and peg.393 and peg.3942 and peg.3954 and peg.3958 and peg.3972 and peg.398 and peg.3980 and peg.402 and peg.403 and peg.4036 and peg.404 and peg.409 and peg.410 and peg.413 and peg.414 and peg.415 and peg.416 and peg.417 and peg.418 and peg.419 and peg.420 and peg.421 and peg.422 and peg.423 and peg.424 and peg.425 and peg.426 and peg.427 and peg.428 and peg.429 and peg.430 and peg.431 and peg.432 and peg.433 and peg.438 and peg.439 and peg.440 and peg.442 and peg.446 and peg.447 and peg.4491 and peg.4504 and peg.4569 and peg.4622 and peg.4624 and peg.4637 and peg.4739 and peg.4740 and peg.4741 and peg.4840 and peg.4919 and peg.5224 and peg.5465 and peg.5497 and peg.5598 and peg.5601 and peg.5603 and peg.5617 and peg.603 and peg.604 and peg.605 and peg.676) or (peg.1401 and peg.2309 and peg.2313 and peg.2502 and peg.319 and peg.341 and peg.367 and peg.381 and peg.391 and peg.3923 and peg.393 and peg.3942 and peg.3954 and peg.3958 and peg.3972 and peg.3980 and peg.402 and peg.403 and peg.4036 and peg.404 and peg.409 and peg.410 and peg.413 and peg.414 and peg.415 and peg.416 and peg.417 and peg.418 and peg.419 and peg.420 and peg.421 and peg.422 and peg.423 and peg.424 and peg.425 and peg.426 and peg.427 and peg.428 and peg.429 and peg.430 and peg.431 and peg.432 and peg.433 and peg.438 and peg.439 and peg.440 and peg.442 and peg.4449 and peg.446 and peg.447 and peg.4491 and peg.4504 and peg.4569 and peg.4622 and peg.4624 and peg.4637 and peg.4739 and peg.4740 and peg.4741 and peg.4840 and peg.4843 and peg.4919 and peg.5465 and peg.5497 and peg.5598 and peg.5601 and peg.5603 and peg.5617 and peg.603 and peg.604 and peg.605 and peg.676) or (peg.1401 and peg.2309 and peg.2313 and peg.2502 and peg.319 and peg.341 and peg.367 and peg.381 and peg.391 and peg.3923 and peg.393 and peg.3942 and peg.3954 and peg.3958 and peg.3972 and peg.3980 and peg.402 and peg.403 and peg.4036 and peg.404 and peg.409 and peg.410 and peg.413 and peg.414 and peg.415 and peg.416 and peg.417 and peg.418 and peg.419 and peg.420 and peg.421 and peg.422 and peg.423 and peg.424 and peg.425 and peg.426 and peg.427 and peg.428 and peg.429 and peg.430 and peg.431 and peg.432 and peg.433 and peg.438 and peg.439 and peg.440 and peg.442 and peg.4449 and peg.446 and peg.447 and peg.4491 and peg.4504 and peg.4569 and peg.4622 and peg.4624 and peg.4637 and peg.4739 and peg.4740 and peg.4741 and peg.4840 and peg.4919 and peg.5224 and peg.5465 and peg.5497 and peg.5598 and peg.5601 and peg.5603 and peg.5617 and peg.603 and peg.604 and peg.605 and peg.676) or (peg.1401 and peg.2309 and peg.2313 and peg.2502 and peg.319 and peg.341 and peg.367 and peg.381 and peg.391 and peg.3923 and peg.393 and peg.3942 and peg.3954 and peg.3958 and peg.3972 and peg.3980 and peg.402 and peg.403 and peg.4036 and peg.404 and peg.409 and peg.410 and peg.413 and peg.414 and peg.415 and peg.416 and peg.417 and peg.418 and peg.419 and peg.420 and peg.421 and peg.422 and peg.423 and peg.424 and peg.425 and peg.426 and peg.427 and peg.428 and peg.429 and peg.430 and peg.431 and peg.432 and peg.433 and peg.438 and peg.439 and peg.440 and peg.442 and peg.446 and peg.447 and peg.4491 and peg.4504 and peg.4526 and peg.4569 and peg.4622 and peg.4624 and peg.4637 and peg.4739 and peg.4740 and peg.4741 and peg.4840 and peg.4843 and peg.4919 and peg.5465 and peg.5497 and peg.5598 and peg.5601 and peg.5603 and peg.5617 and peg.603 and peg.604 and peg.605 and peg.676) or (peg.1401 and peg.2309 and peg.2313 and peg.2502 and peg.319 and peg.341 and peg.367 and peg.381 and peg.391 and peg.3923 and peg.393 and peg.3942 and peg.3954 and peg.3958 and peg.3972 and peg.3980 and peg.402 and peg.403 and peg.4036 and peg.404 and peg.409 and peg.410 and peg.413 and peg.414 and peg.415 and peg.416 and peg.417 and peg.418 and peg.419 and peg.420 and peg.421 and peg.422 and peg.423 and peg.424 and peg.425 and peg.426 and peg.427 and peg.428 and peg.429 and peg.430 and peg.431 and peg.432 and peg.433 and peg.438 and peg.439 and peg.440 and peg.442 and peg.446 and peg.447 and peg.4491 and peg.4504 and peg.4526 and peg.4569 and peg.4622 and peg.4624 and peg.4637 and peg.4739 and peg.4740 and peg.4741 and peg.4840 and peg.4919 and peg.5224 and peg.5465 and peg.5497 and peg.5598 and peg.5601 and peg.5603 and peg.5617 and peg.603 and peg.604 and peg.605 and peg.676) or (peg.1401 and peg.2309 and peg.2313 and peg.319 and peg.341 and peg.367 and peg.381 and peg.391 and peg.3923 and peg.393 and peg.3934 and peg.3942 and peg.3954 and peg.3958 and peg.3972 and peg.398 and peg.3980 and peg.402 and peg.403 and peg.4036 and peg.404 and peg.409 and peg.410 and peg.413 and peg.414 and peg.415 and peg.416 and peg.417 and peg.418 and peg.419 and peg.420 and peg.421 and peg.422 and peg.423 and peg.424 and peg.425 and peg.426 and peg.427 and peg.428 and peg.429 and peg.430 and peg.431 and peg.432 and peg.433 and peg.438 and peg.439 and peg.440 and peg.442 and peg.446 and peg.447 and peg.4491 and peg.4504 and peg.4569 and peg.4622 and peg.4624 and peg.4637 and peg.4739 and peg.4740 and peg.4741 and peg.4754 and peg.4755 and peg.4757 and peg.4840 and peg.4843 and peg.4919 and peg.5465 and peg.5497 and peg.5598 and peg.5601 and peg.5603 and peg.5617 and peg.603 and peg.604 and peg.605) or (peg.1401 and peg.2309 and peg.2313 and peg.319 and peg.341 and peg.367 and peg.381 and peg.391 and peg.3923 and peg.393 and peg.3934 and peg.3942 and peg.3954 and peg.3958 and peg.3972 and peg.398 and peg.3980 and peg.402 and peg.403 and peg.4036 and peg.404 and peg.409 and peg.410 and peg.413 and peg.414 and peg.415 and peg.416 and peg.417 and peg.418 and peg.419 and peg.420 and peg.421 and peg.422 and peg.423 and peg.424 and peg.425 and peg.426 and peg.427 and peg.428 and peg.429 and peg.430 and peg.431 and peg.432 and peg.433 and peg.438 and peg.439 and peg.440 and peg.442 and peg.446 and peg.447 and peg.4491 and peg.4504 and peg.4569 and peg.4622 and peg.4624 and peg.4637 and peg.4739 and peg.4740 and peg.4741 and peg.4754 and peg.4755 and peg.4757 and peg.4840 and peg.4919 and peg.5224 and peg.5465 and peg.5497 and peg.5598 and peg.5601 and peg.5603 and peg.5617 and peg.603 and peg.604 and peg.605) or (peg.1401 and peg.2309 and peg.2313 and peg.319 and peg.341 and peg.367 and peg.381 and peg.391 and peg.3923 and peg.393 and peg.3934 and peg.3942 and peg.3954 and peg.3958 and peg.3972 and peg.3980 and peg.402 and peg.403 and peg.4036 and peg.404 and peg.409 and peg.410 and peg.413 and peg.414 and peg.415 and peg.416 and peg.417 and peg.418 and peg.419 and peg.420 and peg.421 and peg.422 and peg.423 and peg.424 and peg.425 and peg.426 and peg.427 and peg.428 and peg.429 and peg.430 and peg.431 and peg.432 and peg.433 and peg.438 and peg.439 and peg.440 and peg.442 and peg.4449 and peg.446 and peg.447 and peg.4491 and peg.4504 and peg.4569 and peg.4622 and peg.4624 and peg.4637 and peg.4739 and peg.4740 and peg.4741 and peg.4754 and peg.4755 and peg.4757 and peg.4840 and peg.4843 and peg.4919 and peg.5465 and peg.5497 and peg.5598 and peg.5601 and peg.5603 and peg.5617 and peg.603 and peg.604 and peg.605) or (peg.1401 and peg.2309 and peg.2313 and peg.319 and peg.341 and peg.367 and peg.381 and peg.391 and peg.3923 and peg.393 and peg.3934 and peg.3942 and peg.3954 and peg.3958 and peg.3972 and peg.3980 and peg.402 and peg.403 and peg.4036 and peg.404 and peg.409 and peg.410 and peg.413 and peg.414 and peg.415 and peg.416 and peg.417 and peg.418 and peg.419 and peg.420 and peg.421 and peg.422 and peg.423 and peg.424 and peg.425 and peg.426 and peg.427 and peg.428 and peg.429 and peg.430 and peg.431 and peg.432 and peg.433 and peg.438 and peg.439 and peg.440 and peg.442 and peg.4449 and peg.446 and peg.447 and peg.4491 and peg.4504 and peg.4569 and peg.4622 and peg.4624 and peg.4637 and peg.4739 and peg.4740 and peg.4741 and peg.4754 and peg.4755 and peg.4757 and peg.4840 and peg.4919 and peg.5224 and peg.5465 and peg.5497 and peg.5598 and peg.5601 and peg.5603 and peg.5617 and peg.603 and peg.604 and peg.605) or (peg.1401 and peg.2309 and peg.2313 and peg.319 and peg.341 and peg.367 and peg.381 and peg.391 and peg.3923 and peg.393 and peg.3934 and peg.3942 and peg.3954 and peg.3958 and peg.3972 and peg.3980 and peg.402 and peg.403 and peg.4036 and peg.404 and peg.409 and peg.410 and peg.413 and peg.414 and peg.415 and peg.416 and peg.417 and peg.418 and peg.419 and peg.420 and peg.421 and peg.422 and peg.423 and peg.424 and peg.425 and peg.426 and peg.427 and peg.428 and peg.429 and peg.430 and peg.431 and peg.432 and peg.433 and peg.438 and peg.439 and peg.440 and peg.442 and peg.446 and peg.447 and peg.4491 and peg.4504 and peg.4526 and peg.4569 and peg.4622 and peg.4624 and peg.4637 and peg.4739 and peg.4740 and peg.4741 and peg.4754 and peg.4755 and peg.4757 and peg.4840 and peg.4843 and peg.4919 and peg.5465 and peg.5497 and peg.5598 and peg.5601 and peg.5603 and peg.5617 and peg.603 and peg.604 and peg.605) or (peg.1401 and peg.2309 and peg.2313 and peg.319 and peg.341 and peg.367 and peg.381 and peg.391 and peg.3923 and peg.393 and peg.3934 and peg.3942 and peg.3954 and peg.3958 and peg.3972 and peg.3980 and peg.402 and peg.403 and peg.4036 and peg.404 and peg.409 and peg.410 and peg.413 and peg.414 and peg.415 and peg.416 and peg.417 and peg.418 and peg.419 and peg.420 and peg.421 and peg.422 and peg.423 and peg.424 and peg.425 and peg.426 and peg.427 and peg.428 and peg.429 and peg.430 and peg.431 and peg.432 and peg.433 and peg.438 and peg.439 and peg.440 and peg.442 and peg.446 and peg.447 and peg.4491 and peg.4504 and peg.4526 and peg.4569 and peg.4622 and peg.4624 and peg.4637 and peg.4739 and peg.4740 and peg.4741 and peg.4754 and peg.4755 and peg.4757 and peg.4840 and peg.4919 and peg.5224 and peg.5465 and peg.5497 and peg.5598 and peg.5601 and peg.5603 and peg.5617 and peg.603 and peg.604 and peg.605) or (peg.1401 and peg.2309 and peg.2313 and peg.319 and peg.341 and peg.367 and peg.381 and peg.391 and peg.3923 and peg.393 and peg.3942 and peg.3954 and peg.3958 and peg.3972 and peg.398 and peg.3980 and peg.402 and peg.403 and peg.4036 and peg.404 and peg.409 and peg.410 and peg.413 and peg.414 and peg.415 and peg.416 and peg.417 and peg.418 and peg.419 and peg.420 and peg.421 and peg.422 and peg.423 and peg.424 and peg.425 and peg.426 and peg.427 and peg.428 and peg.429 and peg.430 and peg.431 and peg.432 and peg.433 and peg.438 and peg.439 and peg.440 and peg.442 and peg.446 and peg.447 and peg.4491 and peg.4504 and peg.4569 and peg.4622 and peg.4624 and peg.4637 and peg.4739 and peg.4740 and peg.4741 and peg.4754 and peg.4755 and peg.4757 and peg.4840 and peg.4843 and peg.4919 and peg.5465 and peg.5497 and peg.5598 and peg.5601 and peg.5603 and peg.5617 and peg.603 and peg.604 and peg.605 and peg.676) or (peg.1401 and peg.2309 and peg.2313 and peg.319 and peg.341 and peg.367 and peg.381 and peg.391 and peg.3923 and peg.393 and peg.3942 and peg.3954 and peg.3958 and peg.3972 and peg.398 and peg.3980 and peg.402 and peg.403 and peg.4036 and peg.404 and peg.409 and peg.410 and peg.413 and peg.414 and peg.415 and peg.416 and peg.417 and peg.418 and peg.419 and peg.420 and peg.421 and peg.422 and peg.423 and peg.424 and peg.425 and peg.426 and peg.427 and peg.428 and peg.429 and peg.430 and peg.431 and peg.432 and peg.433 and peg.438 and peg.439 and peg.440 and peg.442 and peg.446 and peg.447 and peg.4491 and peg.4504 and peg.4569 and peg.4622 and peg.4624 and peg.4637 and peg.4739 and peg.4740 and peg.4741 and peg.4754 and peg.4755 and peg.4757 and peg.4840 and peg.4919 and peg.5224 and peg.5465 and peg.5497 and peg.5598 and peg.5601 and peg.5603 and peg.5617 and peg.603